reductive acetyl coenzyme A pathway II (autotrophic methanogens) in an organism or community that the file does not name
Subsystem of MAGs_co_1157 (ParkinsonLab/ChickenGIT_modeling), a genome-scale metabolic model of an organism or community that the file does not name. It holds 3 reactions and 8 genes.

1. 5,10-Methenyltetrahydromethanopterin 10-hydrolase (decyclizing) (rxn02480_c0), EC 3.5.4.27
   H2O + 5,10-Methenyltetrahydromethanopterin <=> H+ + 5-Formyl-H4MPT  (cytosol)
   Genes: MAGs_co_1157_fna1_46367_45441
   KEGG R03464; MetaNetX MNXR108189

2. Formylmethanofuran:5,6,7,8-tetrahydromethanopterin 5-formyltransferase (rxn02431_c0), EC 2.3.1.101
   H+ + Formylmethanofuran + H4MPT <=> Methanofuran + 5-Formyl-H4MPT  (cytosol)
   Genes: MAGs_co_1157_fna2_11727_12608
   KEGG R03390; MetaNetX MNXR108138

3. Formylmethanofuran:(acceptor) oxidoreductase (rxn06294_c0), EC 1.2.7.12
   H+ + CO2 + Methanofuran + 2 Reducedferredoxin => H2O + Formylmethanofuran + 2 Oxidizedferredoxin  (cytosol)
   Genes: (MAGs_co_1157_fna1_247128_245440 or MAGs_co_1157_fna1_68964_67312 or MAGs_co_1157_fna37_2015_3691) and (MAGs_co_1157_fna1_248524_247238 or MAGs_co_1157_fna1_77803_76526 or MAGs_co_1157_fna37_666_1946)